One subsystem of AGORA2 Cutibacterium acnes HL110PA4, a genome-scale metabolic model of Cutibacterium acnes HL110PA4, version 2.01: 17 reactions and 24 genes.

1. Hexosaminidase, EC 3.2.1.52
   N,N-diacetylchitobiose + H2O ⇌ 2 N-acetyl-D-glucosamine  (cytosol)
   Genes: HMPREF9578_RS09240 or HMPREF9578_RS03390 or WP_002533303.1 or HMPREF9578_RS01565

2. CDPglucose 4,6-hydro-lyase, EC 4.2.1.45
   CDPglucose → CDP-4-dehydro-6-deoxy-D-glucose + H2O  (cytosol)
   Genes: WP_002533019.1 or HMPREF9578_RS09235

3. UDPglucosamine 4-epimerase
   UDP-glucosamine ⇌ UDP-galactosamine  (cytosol)
   Genes: HMPREF9578_RS05380

4. UDP-N-Acetylglucosamine Diphosphorylase, EC 2.7.7.23
   N-Acetyl-D-glucosamine 1-phosphate + H+ + UTP → Diphosphate + UDP-N-acetyl-alpha-D-glucosamine(2-)  (cytosol)
   Genes: 765080.3.22_5_4.peg or 765080.3.806_5_4.peg

5. UDP-N-acetylglucosamine 2-epimerase, EC 5.1.3.14
   UDP-N-acetyl-alpha-D-glucosamine(2-) ⇌ UDP-N-acetyl-D-mannosamine  (cytosol)
   Genes: HMPREF9578_RS04960

6. beta-1,4-N-acetylmannosaminyltransferase, EC 2.4.1.187
   UDP-N-acetyl-D-mannosamine + Undecaprenyl diphospho N-acetyl-glucosamine ⇌ N-Acetyl-beta-D-mannosaminyl-1,4-N-acetyl-D- glucosaminyldiphosphoundecaprenol + H+ + UDP  (cytosol)

7. UDP-N-acetyl-D-glucosamine 2-epimerase (Hydrolysis), EC 3.2.1.183, 5.1.3.14, 5.1.3.7
   H2O + UDP-N-acetyl-alpha-D-glucosamine(2-) ⇌ N-acetyl-D-mannosamine + H+ + UDP  (cytosol)
   Genes: HMPREF9578_RS04960

8. N-acetylneuraminate synthase, EC 2.5.1.56, 4.1.3.19
   N-acetyl-D-mannosamine + H2O + Phosphoenolpyruvate → N-acetylneuraminate + phosphate  (cytosol)
   Genes: WP_002513519.1

9. N-Acetyl-D-Mannosamine Kinase, EC 2.7.1.60
   N-acetyl-D-mannosamine + ATP → N-acetyl-D-mannosamine 6-phosphate(2-) + ADP + H+  (cytosol)
   Genes: HMPREF9578_RS05315

10. N-Acetylneuraminate 9-Phosphate Pyruvate-Lyase (Pyruvate-Phosphorylating), EC 2.5.1.57
   N-acetyl-D-mannosamine 6-phosphate(2-) + H2O + Phosphoenolpyruvate → N-Acetylneuraminate 9-phosphate + phosphate  (cytosol)
   Genes: WP_002513519.1

11. N-acetylmannosamine 6-phosphate epimerase, EC 5.1.3.9
   N-acetyl-D-mannosamine 6-phosphate(2-) ⇌ N-acetyl-D-glucosamine 6-phosphate(2-)  (cytosol)
   Genes: WP_002514438.1 or HMPREF9578_RS04280 or WP_002513017.1 or HMPREF9578_RS10310

12. N-Acetylglucosamine-6-Phosphate Deacetylase, EC 3.5.1.25
   N-acetyl-D-glucosamine 6-phosphate(2-) + H2O → Acetate + D-Glucosamine 6-phosphate  (cytosol)
   Genes: HMPREF9578_RS10565 or WP_002513223.1

13. Glucosamine-6-Phosphate Deaminase, EC 3.5.99.6
   D-Glucosamine 6-phosphate + H2O → D-Fructose 6-phosphate + Ammonium  (cytosol)
   Genes: WP_002513215.1 or HMPREF9578_RS10525

14. Glutamine-Fructose-6-Phosphate Transaminase, EC 2.6.1.16
   D-Fructose 6-phosphate + L-glutamine → D-Glucosamine 6-phosphate + L-glutamate  (cytosol)
   Genes: 765080.3.2087.peg

15. N-Acetyl-D-mannosamine 6-phosphate hydrolase
   N-acetyl-D-mannosamine + phosphate ⇌ N-acetyl-D-mannosamine 6-phosphate(2-) + H2O  (cytosol)
   Genes: WP_023269140.1

16. UDP-N-Acetylglucosamine 4-Epimerase, EC 5.1.3.7
   UDP-N-acetyl-alpha-D-glucosamine(2-) ⇌ UDP-N-acetyl-D-galactosamine(2-)  (cytosol)
   Genes: HMPREF9578_RS05380

17. UDP-N-acetylglucosamine 1-carboxyvinyltransferase (EC 2.5.1.7)
   Phosphoenolpyruvate + UDP-N-acetyl-alpha-D-glucosamine(2-) ⇌ phosphate + UDP-N-acetyl-3-O-(1-carboxyvinyl)-D-glucosamine  (cytosol)
   Genes: HMPREF9578_RS08725 or WP_002513483.1

Subsystem: Aminosugar metabolism